Anaplerotic Reactions in an organism or community that the file does not name
Subsystem of JB_bin_12_pep (JianfengLiu1/Biohydrogen_GEMs_iMeta), a genome-scale metabolic model of an organism or community that the file does not name. It holds 3 reactions and 3 genes.
The model file names no subsystems; reactions are grouped by the subsystem or pathway that their identifiers have in BiGG, VMH, KEGG or MetaCyc, so a group may be only a fragment of its pathway.

reaction | equation | compartment | EC | gene rule | PMID
Inorganic diphosphatase | H2O + Diphosphate → H+ + 2 Phosphate | cytosol | 3.6.1.1 | JB_bin_12_GM000227 or JB_bin_12_GM001298 | -
Inorganic triphosphatase | H2O + Inorganic triphosphate → H+ + Phosphate + Diphosphate | cytosol | 3.6.1.25 | JB_bin_12_GM000227 | -
Phosphoenolpyruvate carboxylase | CO2 + H2O + Phosphoenolpyruvate → H+ + Oxaloacetate + Phosphate | cytosol | 4.1.1.31 | JB_bin_12_GM000832 | -

Genes: JB_bin_12_GM000227, JB_bin_12_GM001298, JB_bin_12_GM000832